Pathway: Nucleotide metabolism - Streptomyces tabacisoli
KEGG pathway stac01232
Organism: Streptomyces tabacisoli (Prokaryotes > Bacteria > Actinomycetota > Streptomyces)
Genes are placed on KEGG's reference pathway by orthology. The organism may not use every step.
Only part of this genome's gene assignments is listed here.
Class: Pathway map

[Pyrimidine deoxyribonucleotide biosynthesis, UDP => dTTP (module M00938, complete in this genome)]
1. UDP <=> dUDP. Reaction R02018.
2. dUDP <=> dUTP. ATP + dUDP <=> ADP + dUTP (R02331, EC 2.7.4.6). Catalysed by nucleoside-diphosphate kinase: ndk (ABII15_13445).
3. dUTP => dUMP. dUTP + H2O <=> dUMP + Diphosphate (R02100, EC 3.6.1.23). Catalysed by dUTP diphosphatase: dut (ABII15_29060).
4. dUMP => dTMP. 5,10-Methylenetetrahydrofolate + dUMP + NADPH + H+ <=> Tetrahydrofolate + dTMP + NADP+ (R06613, EC 2.1.1.148). Catalysed by thymidylate synthase (FAD): thyX (ABII15_28445).
5. dTMP => dTDP. ATP + dTMP <=> ADP + dTDP (R02094, EC 2.7.4.9). Catalysed by dTMP kinase: tmk (ABII15_17545).
6. dTDP <=> dTTP. ATP + dTDP <=> ADP + dTTP (R02093, EC 2.7.4.6). Catalysed by nucleoside-diphosphate kinase: ndk.

[Adenine ribonucleotide biosynthesis, IMP => ADP,ATP (module M00049, complete in this genome)]
1. IMP => N6-(1,2-Dicarboxyethyl)-AMP. Reaction R01135.
2. N6-(1,2-Dicarboxyethyl)-AMP => AMP. N6-(1,2-Dicarboxyethyl)-AMP <=> Fumarate + AMP (R01083, EC 4.3.2.2). Catalysed by adenylosuccinate lyase: purB (ABII15_05345).
3. AMP <=> ADP. ATP + AMP <=> 2 ADP (R00127, EC 2.7.4.3). Catalysed by adenylate kinase: ABII15_23020.
4. ADP <=> ATP. ATP + NDP <=> ADP + Nucleoside triphosphate (R00331, EC 2.7.4.6). Catalysed by nucleoside-diphosphate kinase: ndk.

[Guanine ribonucleotide biosynthesis, IMP => GDP,GTP (module M00050, partly present)]
1. IMP => Xanthosine 5'-phosphate. Reaction R01130.
2. Xanthosine 5'-phosphate => GMP. ATP + Xanthosine 5'-phosphate + Ammonia <=> AMP + Diphosphate + GMP (R01230, EC 6.3.5.2). Catalysed by GMP synthase (glutamine-hydrolysing): guaA (ABII15_23335). Alternatively: ATP + Xanthosine 5'-phosphate + L-Glutamine + H2O <=> AMP + Diphosphate + GMP + L-Glutamate (R01231, EC 6.3.5.2). Catalysed by GMP synthase (glutamine-hydrolysing): guaA.
3. GMP <=> GDP. ATP + GMP <=> ADP + GDP (R00332, EC 2.7.4.8). Catalysed by guanylate kinase: gmk (ABII15_06575).
4. GDP <=> GTP. ATP + GDP <=> ADP + GTP (R00330, EC 2.7.4.6). Catalysed by nucleoside-diphosphate kinase: ndk.

[Deoxyribonucleotide biosynthesis, ADP/GDP/CDP/UDP => dATP/dGTP/dCTP/dUTP (module M00053, partly present)]
1. ADP => dADP. Reaction R02017.
2. dADP <=> dATP. ATP + dADP <=> ADP + dATP (R01137, EC 2.7.4.6). Catalysed by nucleoside-diphosphate kinase: ndk.
3. New starting compound: GDP => dGDP. Reaction R02019.
4. dGDP <=> dGTP. ATP + dGDP <=> ADP + dGTP (R01857, EC 2.7.4.6). Catalysed by nucleoside-diphosphate kinase: ndk.
5. New starting compound: CDP => dCDP. Reaction R02024.
6. dCDP <=> dCTP. ATP + dCDP <=> ADP + dCTP (R02326, EC 2.7.4.6). Catalysed by nucleoside-diphosphate kinase: ndk.
7. New starting compound: UDP <=> dUDP. Reaction R02018.
8. dUDP <=> dUTP. Reaction R02331 (ndk), as in step 2 of module M00938.

[Pyrimidine ribonucleotide biosynthesis, UMP => UDP/UTP,CDP/CTP (module M00052, partly present)]
1. UMP <=> UDP. ATP + UMP <=> ADP + UDP (R00158, EC 2.7.4.22). Catalysed by uridylate kinase: pyrH (ABII15_27735).
2. UDP <=> UTP. ATP + UDP <=> ADP + UTP (R00156, EC 2.7.4.6). Catalysed by nucleoside-diphosphate kinase: ndk.
3. UTP => CTP. Reaction R00571 or R00573.
4. CTP <=> CDP. ATP + CDP <=> ADP + CTP (R00570, EC 2.7.4.6). Catalysed by nucleoside-diphosphate kinase: ndk.

[Further reactions]
Hypoxanthine => Xanthine. Hypoxanthine + NAD+ + H2O <=> Xanthine + NADH + H+ (R01768, EC 1.17.1.4). Catalysed by xanthine dehydrogenase YagR molybdenum-binding subunit: ABII15_04685; xanthine dehydrogenase YagT iron-sulfur-binding subunit: ABII15_04695.
Adenine => Hypoxanthine. Adenine + H2O <=> Hypoxanthine + Ammonia (R01244, EC 3.5.4.2). Catalysed by adenine deaminase: ABII15_36480.
Hypoxanthine => IMP. IMP + Diphosphate <=> Hypoxanthine + 5-Phospho-alpha-D-ribose 1-diphosphate (R01132, EC 2.4.2.8). Catalysed by hypoxanthine phosphoribosyltransferase: hpt (ABII15_17390).
Guanine => GMP. GMP + Diphosphate <=> Guanine + 5-Phospho-alpha-D-ribose 1-diphosphate (R01229, EC 2.4.2.8). Catalysed by hypoxanthine phosphoribosyltransferase: hpt.
dGMP <=> dGDP. ATP + dGMP <=> ADP + dGDP (R02090, EC 2.7.4.8). Catalysed by guanylate kinase: gmk.
Uracil => UMP. UMP + Diphosphate <=> Uracil + 5-Phospho-alpha-D-ribose 1-diphosphate (R00966, EC 2.4.2.9). Catalysed by uracil phosphoribosyltransferase: upp (ABII15_19885); pyrimidine operon attenuation protein / uracil phosphoribosyltransferase: pyrR (ABII15_06620).
Uridine => UMP. ATP + Uridine <=> ADP + UMP (R00964, EC 2.7.1.48). Catalysed by uridine kinase: ABII15_24215.
Uridine => UMP. GTP + Uridine <=> GDP + UMP (R00968, EC 2.7.1.48). Catalysed by uridine kinase: ABII15_24215.
Uridine => Uracil. Uridine + H2O <=> Uracil + D-Ribose (R01080, EC 3.2.2.3). Catalysed by inosine/uridine nucleosidase: ABII15_31490.
Cytidine => CMP. ATP + Cytidine <=> ADP + CMP (R00513, EC 2.7.1.48). Catalysed by uridine kinase: ABII15_24215.
CMP <=> CDP. ATP + CMP <=> ADP + CDP (R00512, EC 2.7.4.25). Catalysed by CMP/dCMP kinase: cmk (ABII15_08590).
Cytidine => CMP. GTP + Cytidine <=> GDP + CMP (R00517, EC 2.7.1.48). Catalysed by uridine kinase: ABII15_24215.
dUMP => dUDP. ATP + dUMP <=> ADP + dUDP (R02098, EC 2.7.4.9). Catalysed by dTMP kinase: tmk.
dCMP <=> dCDP. ATP + dCMP <=> ADP + dCDP (R01665, EC 2.7.4.25). Catalysed by CMP/dCMP kinase: cmk.
dCTP => dUTP. dCTP + H2O <=> dUTP + Ammonia (R02325, EC 3.5.4.13). Catalysed by dCTP deaminase: dcd (ABII15_18385).
Inosine => Hypoxanthine. Inosine + H2O <=> Hypoxanthine + D-Ribose (R01770, EC 3.2.2.2). Catalysed by inosine/uridine nucleosidase: ABII15_31490.
Xanthine => Xanthosine 5'-phosphate. Xanthosine 5'-phosphate + Diphosphate <=> Xanthine + 5-Phospho-alpha-D-ribose 1-diphosphate (R02142, EC 2.4.2.8). Catalysed by hypoxanthine phosphoribosyltransferase: hpt.
XTP => Xanthosine 5'-phosphate. XTP + H2O <=> Xanthosine 5'-phosphate + Diphosphate (R02720, EC 3.6.1.66). Catalysed by XTP/dITP diphosphohydrolase: rdgB (ABII15_15040).
dIDP <=> dITP. ATP + dIDP <=> ADP + dITP (R03530, EC 2.7.4.6). Catalysed by nucleoside-diphosphate kinase: ndk.
dITP => 2'-Deoxyinosine 5'-phosphate. dITP + H2O <=> 2'-Deoxyinosine 5'-phosphate + Diphosphate (R03531, EC 3.6.1.66). Catalysed by XTP/dITP diphosphohydrolase: rdgB.
IDP <=> ITP. ATP + IDP <=> ADP + ITP (R00722, EC 2.7.4.6). Catalysed by nucleoside-diphosphate kinase: ndk.
dAMP <=> dADP. ATP + dAMP <=> ADP + dADP (R01547, EC 2.7.4.3). Catalysed by adenylate kinase: ABII15_23020.

[Modules complete in this genome]
Adenine ribonucleotide biosynthesis, IMP => ADP,ATP (M00049)
Pyrimidine deoxyribonucleotide biosynthesis, UDP => dTTP (M00938)
